One subsystem of SRR9220106.asm1 (Gibbons-Lab/2021_microbiome_course_data), a genome-scale metabolic model of an organism or community that the file does not name: 22 reactions and 28 genes.
The model file names no subsystems; reactions are grouped by the subsystem or pathway that their identifiers have in BiGG, VMH, KEGG or MetaCyc, so a group may be only a fragment of its pathway.

1. Alkaline phosphatase (Dihydroneopterin)
   2-Amino-4-hydroxy-6-(erythro-1,2,3-trihydroxypropyl)dihydropteridine triphosphate + 3 H2O => Dihydroneopterin + 2 H+ + 3 Phosphate  (cytosol)
   Genes: k141_441_136

2. GTP cyclohydrolase II
   GTP + 3 H2O => 2 5 Diamino 6 hydroxy 4 5 phosphoribosylamino pyrimidine + Formate + 2 H+ + Diphosphate  (cytosol)
   Genes: k141_234_228

3. ATP:GTP 3'-diphosphotransferase, EC 2.7.6.5
   ATP + GTP => AMP + Guanosine 3'-diphosphate 5'-triphosphate + H+  (cytosol)
   Genes: k141_493_94

4. Hydroxymethylpyrimidine kinase (ATP)
   4-Amino-5-hydroxymethyl-2-methylpyrimidine + ATP => 4-Amino-2-methyl-5-phosphomethylpyrimidine + ADP + H+  (cytosol)
   Genes: k141_590_420

5. 6-hydroxymethyl-dihydropterin pyrophosphokinase
   6-hydroxymethyl dihydropterin + ATP => 6-hydroxymethyl-dihydropterin pyrophosphate + AMP + H+  (cytosol)
   Genes: k141_183_51

6. Lipoate-ATP adenylate transferase
   ATP + H+ + Lipoate => Lipoyl-AMP + Diphosphate  (cytosol)
   Genes: k141_183_202

7. Nicotinamide ribonucleotide phosphohydrolase
   H2O + NMN => Phosphate + N Ribosylnicotinamide  (cytosol)
   Genes: k141_599_93

8. Purine-nucleoside phosphorylase
   Phosphate + N Ribosylnicotinamide <=> Nicotinamide + Alpha-D-Ribose 1-phosphate + H+  (cytosol)
   Genes: k141_183_204

9. Nucleotide phosphatase
   Nicotinate D-ribonucleoside + Phosphate <=> Nicotinate + Alpha-D-Ribose 1-phosphate + H+  (cytosol)
   Genes: k141_183_204

10. Pantothenate synthase
   Beta-Alanine + ATP + (R)-Pantoate => AMP + (R)-Pantothenate + Diphosphate + H+  (cytosol)
   Genes: k141_183_60

11. Phosphopantothenate-cysteine ligase
   D-4'-Phosphopantothenate + CTP + L-Cysteine => N-((R)-4-Phosphopantothenoyl)-L-cysteine + CMP + Diphosphate + H+  (cytosol)
   Genes: k141_493_83

12. Pyridoxal kinase
   ATP + Pyridoxal => ADP + Pyridoxal 5'-phosphate + H+  (cytosol)
   Genes: k141_590_420

13. Riboflavin synthase
   4-(1-D-Ribitylamino)-5-aminouracil + 3,4-dihydroxy-2-butanone 4-phosphate => 6,7-Dimethyl-8-(1-D-ribityl)lumazine + 2 H2O + Phosphate  (cytosol)
   Genes: k141_441_167

14. Staphyloferrin A Mediated Iron Acquisition
   Fe2+ + Staphyloferrin A <=> Iron bound extracellular staphyloferrin A  (extracellular space)
   Genes: k141_497_55 and k141_497_56 and k141_497_57

15. Staphyloferrin B Mediated Iron Acquisition
   Fe2+ + Staphyloferrin B <=> Iron bound extracellular staphyloferrin B  (extracellular space)
   Genes: k141_497_55 and k141_497_56 and k141_497_57

16. Superoxide dismutase
   2 Superoxide anion + 2 H+ => Hydrogen peroxide + O2  (cytosol)
   Genes: k141_599_58

17. Hydrogen peroxide reductase (thioredoxin), EC 1.11.1.15, 1.11.1.16
   Hydrogen peroxide + Reduced thioredoxin => 2 H2O + Oxidized thioredoxin  (cytosol)
   Genes: k141_180_68 or k141_497_73 or k141_590_6 or (k141_180_68 and k141_497_73) or (k141_180_68 and k141_527_110) or (k141_441_244 and k141_527_110) or (k141_527_110 and k141_527_214) or (k141_180_68 and k141_497_73 and k141_497_74) or (k141_497_73 and k141_497_74 and k141_527_214)

18. Thiazole phosphate synthesis
   ATP + L-Cysteine + 1-deoxy-D-xylulose 5-phosphate + L-Tyrosine => 4-Hydroxy-benzyl alcohol + 4-Methyl-5-(2-phosphoethyl)-thiazole + L-Alanine + AMP + CO2 + H2O + Diphosphate + H+  (cytosol)
   Genes: k141_527_162

19. Uroporphyrinogen methyltransferase
   2 S-Adenosyl-L-methionine + Uroporphyrinogen III => 2 S-Adenosyl-L-homocysteine + Dihydrosirohydrochlorin + H+  (cytosol)
   Genes: k141_247_154

20. Glycine-cleavage complex
   GcvH N6-(lipoyl)lysine + Glycine + H+ => CO2 + S-Aminomethyldihydrolipoylprotein (gcvH)  (cytosol)
   Genes: k141_234_378 and k141_234_379

21. Glycine cleavage complex
   S-Aminomethyldihydrolipoylprotein (gcvH) + 5,6,7,8-Tetrahydrofolate => Dihydrolipolprotein (gcvH) + 5,10-Methylenetetrahydrofolate + Ammonium  (cytosol)
   Genes: k141_234_377 and k141_234_378

22. Glycine-cleavage complex
   Dihydrolipolprotein (gcvH) + NAD+ <=> GcvH N6-(lipoyl)lysine + H+ + NADH  (cytosol)
   Genes: k141_183_77 and k141_234_378

Genes: k141_441_136, k141_234_378, k141_234_379, k141_234_377, k141_183_77, k141_234_228, k141_493_94, k141_590_420, k141_183_51, k141_183_202, k141_599_93, k141_183_204, k141_183_60, k141_493_83, k141_441_167, k141_497_55, k141_497_56, k141_497_57, k141_599_58, k141_180_68, k141_497_73, k141_590_6, k141_527_110, k141_441_244, k141_527_214, k141_497_74, k141_527_162, k141_247_154

Subsystem: Cofactor and Prosthetic Group Metabolism